One subsystem of Mergem of  translated to metanetx (mergem v1.1.0) (natJimenez/eukaryo_methods), a genome-scale metabolic model of an organism or community that the file does not name: 3 reactions and 9 genes.

1. mannokinase
   D-mannopyranose + ATP => D-mannopyranose 6-phosphate + ADP + H+  (cytosol)
   Genes: gp_EGW__ZERO____EIGHT____SIX____TWO____SIX______FOUR____SIX______ONE__ or gp_EGW__ZERO____TWO____FOUR____TWO____ZERO______FOUR____SIX______ONE__ or gp_EGV__NINE____THREE____SEVEN____EIGHT____THREE______FOUR____SIX______ONE__ or gp_EGV__NINE____SIX____THREE____FOUR____ZERO______FOUR____SIX______ONE__ or gp_EGV__NINE____SIX____FOUR____EIGHT____NINE______FOUR____SIX______ONE__ or gp_EGV__NINE____THREE____SEVEN____EIGHT____FOUR______FOUR____SIX______ONE__

2. 2-keto-3-deoxy-D-glycero-D-galacto-nononate-9-phosphate synthase
   D-mannopyranose 6-phosphate + phosphoenolpyruvate + H2O => 3-deoxy-D-glycero-D-galacto-nononate 9-phosphate + phosphate  (cytosol)
   Genes: gp_EGW__ZERO____SEVEN____NINE____TWO____NINE______FOUR____SIX______ONE__

3. 2-keto-3-deoxy-D-glycero-D-galacto-nononate cytidylyltransferase
   3-deoxy-D-glycero-D-galacto-non-2-ulopyranosonate + CTP => CMP-3-deoxy-D-glycero-D-galacto-non-2-ulopyranosonate + diphosphate  (cytosol)
   Genes: gp_EGW__ZERO____NINE____THREE____FIVE____ZERO______FOUR____SIX______ONE__ or gp_EGW__ZERO____ZERO____FIVE____SIX____FOUR______FOUR____SIX______ONE__

Subsystem: CMP-2-keto-3-deoxy-D-glycero-D-galacto-nononate biosynthesis